Fatty acid activation (cytosolic) in Homo sapiens
Subsystem of blankName (saracardoso/Metabolic_Models), a genome-scale metabolic model of Homo sapiens. It holds 67 reactions and 17 genes.

1. MAR00156, EC 6.2.1.2
   AMP + butyryl-CoA + PPi <-> ATP + butyrate + CoA  (cytosol)
   Genes: ACSM3 or ACSM2B or ACSM1 or ACSM5 or ACSM2A or ACSM4
   KEGG R01176; MetaNetX MNXR106508

2. MAR00165, EC 6.2.1.2
   AMP + pentanoyl-CoA + PPi <-> ATP + CoA + valeric acid  (cytosol)
   Genes: ACSM3 or ACSM2B or ACSM1 or ACSM5 or ACSM2A or ACSM4

3. MAR00168, EC 6.2.1.2
   AMP + hexanoyl-CoA + PPi <-> ATP + CoA + hexanoic acid  (cytosol)
   Genes: ACSM3 or ACSM2B or ACSM1 or ACSM5 or ACSM2A or ACSM4

4. MAR00171, EC 6.2.1.2
   AMP + heptanoyl-CoA + PPi <-> ATP + CoA + heptylic acid  (cytosol)
   Genes: ACSM3 or ACSM2B or ACSM1 or ACSM5 or ACSM2A or ACSM4

5. MAR00174, EC 6.2.1.2
   AMP + octanoyl-CoA + PPi <-> ATP + CoA + octanoic acid  (cytosol)
   Genes: ACSM3 or ACSM2B or ACSM1 or ACSM5 or ACSM2A or ACSM4

6. MAR00177, EC 6.2.1.2
   AMP + nonanoyl-CoA + PPi <-> ATP + CoA + nonanoic acid  (cytosol)
   Genes: ACSM3 or ACSM2B or ACSM1 or ACSM5 or ACSM2A or ACSM4

7. MAR00180, EC 6.2.1.2
   AMP + decanoyl-CoA + PPi <-> ATP + CoA + decanoic acid  (cytosol)
   Genes: ACSM3 or ACSM2B or ACSM1 or ACSM5 or ACSM2A or ACSM4

8. MAR00184, EC 6.2.1.2
   AMP + PPi + undecanoyl-CoA <-> ATP + CoA + undecylic acid  (cytosol)
   Genes: ACSM3 or ACSM2B or ACSM1 or ACSM5 or ACSM2A or ACSM4

9. MAR00188, EC 6.2.1.3
   AMP + lauroyl-CoA + PPi <-> ATP + CoA + lauric acid  (cytosol)
   Genes: ACSL4 or ACSBG1 or ACSL3 or ACSBG2 or SLC27A2 or ACSL1 or ACSL6 or ACSL5 or MEIKIN

10. MAR00192, EC 6.2.1.3
   AMP + PPi + tridecanoyl-CoA <-> ATP + CoA + tridecylic acid  (cytosol)
   Genes: ACSL4 or ACSBG1 or ACSL3 or ACSBG2 or SLC27A2 or ACSL1 or ACSL6 or ACSL5 or MEIKIN

11. MAR00196, EC 6.2.1.3
   AMP + myristoyl-CoA + PPi <-> ATP + CoA + myristic acid  (cytosol)
   Genes: ACSL4 or ACSBG1 or ACSL3 or ACSBG2 or SLC27A2 or ACSL1 or ACSL6 or ACSL5 or MEIKIN
   MetaNetX MNXR99145

12. MAR00200, EC 6.2.1.3
   (9E)-tetradecenoic acid + ATP + CoA <-> (9E)-tetradecenoyl-CoA + AMP + PPi  (cytosol)
   Genes: ACSL4 or ACSBG1 or ACSL3 or ACSBG2 or SLC27A2 or ACSL1 or ACSL6 or ACSL5 or MEIKIN

13. MAR00204, EC 6.2.1.3
   (7Z)-tetradecenoic acid + ATP + CoA <-> (7Z)-tetradecenoyl-CoA + AMP + PPi  (cytosol)
   Genes: ACSL4 or ACSBG1 or ACSL3 or ACSBG2 or SLC27A2 or ACSL1 or ACSL6 or ACSL5 or MEIKIN

14. MAR00209, EC 6.2.1.3
   5-tetradecenoyl-CoA + AMP + PPi <-> ATP + CoA + physeteric acid  (cytosol)
   Genes: ACSL4 or ACSBG1 or ACSL3 or ACSBG2 or SLC27A2 or ACSL1 or ACSL6 or ACSL5 or MEIKIN

15. MAR00213, EC 6.2.1.3
   AMP + pentadecanoyl-CoA + PPi <-> ATP + CoA + pentadecylic acid  (cytosol)
   Genes: ACSL4 or ACSBG1 or ACSL3 or ACSBG2 or SLC27A2 or ACSL1 or ACSL6 or ACSL5 or MEIKIN
   MetaNetX MNXR99150

16. MAR00217, EC 6.2.1.3
   AMP + palmitoyl-CoA + PPi <-> ATP + CoA + palmitate  (cytosol)
   Genes: ACSL4 or ACSBG1 or ACSL3 or ACSBG2 or SLC27A2 or ACSL1 or ACSL6 or ACSL5 or MEIKIN
   Evidence: PMID 8584017, 10548543, 17379924, 17681178, 10548543
   KEGG R01280; MetaNetX MNXR99153

17. MAR00226, EC 6.2.1.3
   AMP + palmitoleoyl-CoA + PPi <-> ATP + CoA + palmitolate  (cytosol)
   Genes: ACSL4 or ACSBG1 or ACSL3 or ACSBG2 or SLC27A2 or ACSL1 or ACSL6 or ACSL5 or MEIKIN
   Evidence: PMID 8584017, 9784915, 10479480

18. MAR00233, EC 6.2.1.3
   7-hexadecenoyl-CoA + AMP + PPi <-> 7-palmitoleic acid + ATP + CoA  (cytosol)
   Genes: ACSL4 or ACSBG1 or ACSL3 or ACSBG2 or SLC27A2 or ACSL1 or ACSL6 or ACSL5 or MEIKIN

19. MAR00237, EC 6.2.1.3
   AMP + heptadecanoyl-CoA + PPi <-> ATP + CoA + margaric acid  (cytosol)
   Genes: ACSL4 or ACSBG1 or ACSL3 or ACSBG2 or SLC27A2 or ACSL1 or ACSL6 or ACSL5 or MEIKIN

20. MAR00241, EC 6.2.1.3
   (10Z)-heptadecenoic acid + ATP + CoA <-> (10Z)-heptadecenoyl-CoA + AMP + PPi  (cytosol)
   Genes: ACSL4 or ACSBG1 or ACSL3 or ACSBG2 or SLC27A2 or ACSL1 or ACSL6 or ACSL5 or MEIKIN

21. MAR00245, EC 6.2.1.3
   9-heptadecenoyl-CoA + AMP + PPi <-> 9-heptadecylenic acid + ATP + CoA  (cytosol)
   Genes: ACSL4 or ACSBG1 or ACSL3 or ACSBG2 or SLC27A2 or ACSL1 or ACSL6 or ACSL5 or MEIKIN

22. MAR00249, EC 6.2.1.3
   AMP + PPi + stearoyl-CoA <-> ATP + CoA + stearate  (cytosol)
   Genes: ACSL4 or ACSBG1 or ACOT2 or ACSL3 or ACSBG2 or SLC27A2 or ACSL1 or ACSL6 or ACOT4 or ACSL5 or MEIKIN
   Evidence: PMID 8584017

23. MAR00255, EC 6.2.1.3
   (13Z)-octadecenoic acid + ATP + CoA <-> (13Z)-octadecenoyl-CoA + AMP + PPi  (cytosol)
   Genes: ACSL4 or ACSBG1 or ACSL3 or ACSBG2 or SLC27A2 or ACSL1 or ACSL6 or ACSL5 or MEIKIN

24. MAR00271, EC 6.2.1.3
   (13Z)-octadecenoyl-CoA + AMP + PPi <-> (7Z)-octadecenoic acid + ATP + CoA  (cytosol)
   Genes: ACSL4 or ACSBG1 or ACSL3 or ACSBG2 or SLC27A2 or ACSL1 or ACSL6 or ACSL5 or MEIKIN

25. MAR00259, EC 6.2.1.3
   AMP + cis-vaccenoyl-CoA + PPi <-> ATP + cis-vaccenic acid + CoA  (cytosol)
   Genes: ACSL4 or ACSBG1 or ACSL3 or ACSBG2 or SLC27A2 or ACSL1 or ACSL6 or ACSL5 or MEIKIN

26. MAR00263, EC 6.2.1.3
   ATP + CoA + oleate -> AMP + oleoyl-CoA + PPi  (cytosol)
   Genes: ACSL4 or ACSBG1 or ACSL3 or ACSBG2 or SLC27A2 or ACSL1 or ACSL6 or ACSL5 or MEIKIN
   Evidence: PMID 8584017
   MetaNetX MNXR99168

27. MAR00267, EC 6.2.1.3
   (9E)-octadecenoyl-CoA + AMP + PPi <-> ATP + CoA + elaidate  (cytosol)
   Genes: ACSL4 or ACSBG1 or ACSL3 or ACSBG2 or SLC27A2 or ACSL1 or ACSL6 or ACSL5 or MEIKIN

28. MAR00275, EC 6.2.1.3
   (6Z,9Z)-octadecadienoic acid + ATP + CoA <-> (6Z,9Z)-octadecadienoyl-CoA + AMP + PPi  (cytosol)
   Genes: ACSL4 or ACSBG1 or ACSL3 or ACSBG2 or SLC27A2 or ACSL1 or ACSL6 or ACSL5 or MEIKIN

29. MAR00279, EC 6.2.1.3
   AMP + nonadecanoyl-CoA + PPi <-> ATP + CoA + nonadecylic acid  (cytosol)
   Genes: ACSL4 or ACSBG1 or ACSL3 or ACSBG2 or SLC27A2 or ACSL1 or ACSL6 or ACSL5 or MEIKIN

30. MAR00283, EC 6.2.1.3
   AMP + eicosanoyl-CoA + PPi <-> ATP + CoA + eicosanoate  (cytosol)
   Genes: ACSL4 or ACSBG1 or ACSL3 or ACSBG2 or SLC27A2 or ACSL1 or ACSL6 or ACSL5 or MEIKIN
   Rhea 46211, 46208; MetaNetX MNXR99181

31. MAR00289, EC 6.2.1.3
   (13Z)-eicosenoic acid + ATP + CoA <-> (13Z)-eicosenoyl-CoA + AMP + PPi  (cytosol)
   Genes: ACSL4 or ACSBG1 or ACSL3 or ACSBG2 or SLC27A2 or ACSL1 or ACSL6 or ACSL5 or MEIKIN

32. MAR00293, EC 6.2.1.3
   (11Z)-eicosenoyl-CoA + AMP + PPi <-> ATP + cis-gondoic acid + CoA  (cytosol)
   Genes: ACSL4 or ACSBG1 or ACSL3 or ACSBG2 or SLC27A2 or ACSL1 or ACSL6 or ACSL5 or MEIKIN

33. MAR00297, EC 6.2.1.3
   9-eicosenoic acid + ATP + CoA <-> 9-eicosenoyl-CoA + AMP + PPi  (cytosol)
   Genes: ACSL4 or ACSBG1 or ACSL3 or ACSBG2 or SLC27A2 or ACSL1 or ACSL6 or ACSL5 or MEIKIN

34. MAR00301, EC 6.2.1.3
   (8Z,11Z)-eicosadienoyl-CoA + AMP + PPi <-> 8,11-eicosadienoic acid + ATP + CoA  (cytosol)
   Genes: ACSL4 or ACSBG1 or ACSL3 or ACSBG2 or SLC27A2 or ACSL1 or ACSL6 or ACSL5 or MEIKIN

35. MAR00305, EC 6.2.1.3
   (5Z,8Z,11Z)-eicosatrienoyl-CoA + AMP + PPi <-> ATP + CoA + mead acid  (cytosol)
   Genes: ACSL4 or ACSBG1 or ACSL3 or ACSBG2 or SLC27A2 or ACSL1 or ACSL6 or ACSL5 or MEIKIN

36. MAR00309, EC 6.2.1.3
   AMP + heneicosanoyl-CoA + PPi <-> ATP + CoA + henicosanoic acid  (cytosol)
   Genes: ACSL4 or ACSBG1 or ACSL3 or ACSBG2 or SLC27A2 or ACSL1 or ACSL6 or ACSL5 or MEIKIN

37. MAR00313, EC 6.2.1.3
   AMP + docosanoyl-CoA + PPi <-> ATP + behenic acid + CoA  (cytosol)
   Genes: ACSL4 or ACSBG1 or ACSL3 or ACSBG2 or SLC27A2 or ACSL1 or ACSL6 or ACSL5 or MEIKIN

38. MAR00319, EC 6.2.1.3
   (13Z)-docosenoyl-CoA + AMP + PPi <-> ATP + cis-erucic acid + CoA  (cytosol)
   Genes: ACSL4 or ACSBG1 or ACSL3 or ACSBG2 or SLC27A2 or ACSL1 or ACSL6 or ACSL5 or MEIKIN

39. MAR00323, EC 6.2.1.3
   (11Z)-docosenoyl-CoA + AMP + PPi <-> ATP + cis-cetoleic acid + CoA  (cytosol)
   Genes: ACSL4 or ACSBG1 or ACSL3 or ACSBG2 or SLC27A2 or ACSL1 or ACSL6 or ACSL5 or MEIKIN

40. MAR00327, EC 6.2.1.3
   AMP + PPi + tricosanoyl-CoA <-> ATP + CoA + tricosanoic acid  (cytosol)
   Genes: ACSL4 or ACSBG1 or ACSL3 or ACSBG2 or SLC27A2 or ACSL1 or ACSL6 or ACSL5 or MEIKIN

41. MAR00331, EC 6.2.1.3
   AMP + PPi + tetracosanoyl-CoA <-> ATP + CoA + lignocerate  (cytosol)
   Genes: ACSL4 or ACSBG1 or ACSL3 or ACSBG2 or SLC27A2 or ACSL1 or ACSL6 or ACSL5 or MEIKIN

42. MAR00337, EC 6.2.1.3
   (15Z)-tetracosenoyl-CoA + AMP + PPi <-> ATP + CoA + nervonic acid  (cytosol)
   Genes: ACSL4 or ACSBG1 or ACSL3 or ACSBG2 or SLC27A2 or ACSL1 or ACSL6 or ACSL5 or MEIKIN

43. MAR00341, EC 6.2.1.3
   AMP + hexacosanoyl-CoA + PPi <-> ATP + cerotic acid + CoA  (cytosol)
   Genes: ACSL4 or ACSBG1 or ACSL3 or ACSBG2 or SLC27A2 or ACSL1 or ACSL6 or ACSL5 or MEIKIN

44. MAR00345, EC 6.2.1.3
   AMP + hexacosenoyl-CoA + PPi <-> ATP + CoA + ximenic acid  (cytosol)
   Genes: ACSL4 or ACSBG1 or ACSL3 or ACSBG2 or SLC27A2 or ACSL1 or ACSL6 or ACSL5 or MEIKIN

45. MAR00349, EC 6.2.1.3
   AMP + linolenoyl-CoA + PPi <-> ATP + CoA + linolenate  (cytosol)
   Genes: ACSL4 or ACSBG1 or ACSL3 or ACSBG2 or SLC27A2 or ACSL1 or ACSL6 or ACSL5 or MEIKIN

46. MAR00353, EC 6.2.1.3
   (6Z,9Z,12Z,15Z)-octadecatetraenoyl-CoA + AMP + PPi <-> ATP + CoA + stearidonic acid  (cytosol)
   Genes: ACSL4 or ACSBG1 or ACSL3 or ACSBG2 or SLC27A2 or ACSL1 or ACSL6 or ACSL5 or MEIKIN

47. MAR00357, EC 6.2.1.3
   (8Z,11Z,14Z,17Z)-eicosatetraenoyl-CoA + AMP + PPi <-> ATP + CoA + omega-3-arachidonic acid  (cytosol)
   Genes: ACSL4 or ACSBG1 or ACSL3 or ACSBG2 or SLC27A2 or ACSL1 or ACSL6 or ACSL5 or MEIKIN

48. MAR00361, EC 6.2.1.3
   (5Z,8Z,11Z,14Z,17Z)-eicosapentaenoyl-CoA + AMP + PPi <-> ATP + CoA + EPA  (cytosol)
   Genes: ACSL4 or ACSBG1 or ACSL3 or ACSBG2 or SLC27A2 or ACSL1 or ACSL6 or ACSL5 or MEIKIN
   Evidence: PMID 10479480, 9784915, 10479480, 9784915

49. MAR00365, EC 6.2.1.3
   (7Z,10Z,13Z,16Z,19Z)-docosapentaenoyl-CoA + AMP + PPi <-> ATP + CoA + DPA  (cytosol)
   Genes: ACSL4 or ACSBG1 or ACSL3 or ACSBG2 or SLC27A2 or ACSL1 or ACSL6 or ACSL5 or MEIKIN

50. MAR00369, EC 6.2.1.3
   (9Z,12Z,15Z,18Z,21Z)-TPA + ATP + CoA <-> (9Z,12Z,15Z,18Z,21Z)-tetracosapentaenoyl-CoA + AMP + PPi  (cytosol)
   Genes: ACSL4 or ACSBG1 or ACSL3 or ACSBG2 or SLC27A2 or ACSL1 or ACSL6 or ACSL5 or MEIKIN

51. MAR00373, EC 6.2.1.3
   (6Z,9Z,12Z,15Z,18Z,21Z)-THA + ATP + CoA <-> (6Z,9Z,12Z,15Z,18Z,21Z)-tetracosahexaenoyl-CoA + AMP + PPi  (cytosol)
   Genes: ACSL4 or ACSBG1 or ACSL3 or ACSBG2 or SLC27A2 or ACSL1 or ACSL6 or ACSL5 or MEIKIN
   Evidence: PMID 9784915, 9784915

52. MAR00377, EC 6.2.1.3
   (4Z,7Z,10Z,13Z,16Z,19Z)-docosahexaenoyl-CoA + AMP + PPi <-> ATP + CoA + DHA  (cytosol)
   Genes: ACSL4 or ACSBG1 or ACSL3 or ACSBG2 or SLC27A2 or ACSL1 or ACSL6 or ACSL5 or MEIKIN

53. MAR00381, EC 6.2.1.3
   (11Z,14Z,17Z)-eicosatrienoic acid + ATP + CoA <-> (11Z,14Z,17Z)-eicosatrienoyl-CoA + AMP + PPi  (cytosol)
   Genes: ACSL4 or ACSBG1 or ACSL3 or ACSBG2 or SLC27A2 or ACSL1 or ACSL6 or ACSL5 or MEIKIN

54. MAR00385, EC 6.2.1.3
   13,16,19-docosatrienoic acid + ATP + CoA <-> 13,16,19-docosatrienoyl-CoA + AMP + PPi  (cytosol)
   Genes: ACSL4 or ACSBG1 or ACSL3 or ACSBG2 or SLC27A2 or ACSL1 or ACSL6 or ACSL5 or MEIKIN

55. MAR00389, EC 6.2.1.3
   10,13,16,19-docosatetraenoic acid + ATP + CoA <-> 10,13,16,19-docosatetraenoyl-CoA + AMP + PPi  (cytosol)
   Genes: ACSL4 or ACSBG1 or ACSL3 or ACSBG2 or SLC27A2 or ACSL1 or ACSL6 or ACSL5 or MEIKIN

56. MAR00393, EC 6.2.1.3
   12,15,18,21-tetracosatetraenoic acid + ATP + CoA <-> 12,15,18,21-tetracosatetraenoyl-CoA + AMP + PPi  (cytosol)
   Genes: ACSL4 or ACSBG1 or ACSL3 or ACSBG2 or SLC27A2 or ACSL1 or ACSL6 or ACSL5 or MEIKIN

57. MAR00397, EC 6.2.1.3
   AMP + linoleoyl-CoA + PPi <-> ATP + CoA + linoleate  (cytosol)
   Genes: ACSL4 or ACSBG1 or ACSL3 or ACSBG2 or SLC27A2 or ACSL1 or ACSL6 or ACSL5 or MEIKIN
   Evidence: PMID 8584017
   MetaNetX MNXR99175

58. MAR00401, EC 6.2.1.3
   AMP + gamma-linolenoyl-CoA + PPi <-> ATP + CoA + gamma-linolenate  (cytosol)
   Genes: ACSL4 or ACSBG1 or ACSL3 or ACSBG2 or SLC27A2 or ACSL1 or ACSL6 or ACSL5 or MEIKIN
   Evidence: PMID 8584017

59. MAR00405, EC 6.2.1.3
   AMP + dihomo-gamma-linolenoyl-CoA + PPi <-> ATP + CoA + dihomo-gamma-linolenate  (cytosol)
   Genes: ACSL4 or ACSBG1 or ACSL3 or ACSBG2 or SLC27A2 or ACSL1 or ACSL6 or ACSL5 or MEIKIN

60. MAR00409, EC 6.2.1.3
   AMP + arachidonyl-CoA + PPi <-> arachidonate + ATP + CoA  (cytosol)
   Genes: ACSL4 or ACSBG1 or ACSL3 or ACSBG2 or SLC27A2 or ACSL1 or ACSL6 or ACSL5 or MEIKIN
   Evidence: PMID 8584017, 12525535, 11889465
   KEGG R01598; MetaNetX MNXR99183

61. MAR00413, EC 6.2.1.3
   (7Z,10Z,13Z,16Z)-docosatetraenoyl-CoA + AMP + PPi <-> adrenic acid + ATP + CoA  (cytosol)
   Genes: ACSL4 or ACSBG1 or ACSL3 or ACSBG2 or SLC27A2 or ACSL1 or ACSL6 or ACSL5 or MEIKIN

62. MAR00417, EC 6.2.1.3
   (9Z,12Z,15Z,18Z)-TTA + ATP + CoA <-> (9Z,12Z,15Z,18Z)-tetracosatetraenoyl-CoA + AMP + PPi  (cytosol)
   Genes: ACSL4 or ACSBG1 or ACSL3 or ACSBG2 or SLC27A2 or ACSL1 or ACSL6 or ACSL5 or MEIKIN

63. MAR00421, EC 6.2.1.3
   (6Z,9Z,12Z,15Z,18Z)-TPA + ATP + CoA <-> (6Z,9Z,12Z,15Z,18Z)-tetracosapentaenoyl-CoA + AMP + PPi  (cytosol)
   Genes: ACSL4 or ACSBG1 or ACSL3 or ACSBG2 or SLC27A2 or ACSL1 or ACSL6 or ACSL5 or MEIKIN
   Evidence: PMID 10479480, 9784915, 10479480, 9784915

64. MAR00425, EC 6.2.1.3
   (4Z,7Z,10Z,13Z,16Z)-DPA + ATP + CoA <-> (4Z,7Z,10Z,13Z,16Z)-docosapentaenoyl-CoA + AMP + PPi  (cytosol)
   Genes: ACSL4 or ACSBG1 or ACSL3 or ACSBG2 or SLC27A2 or ACSL1 or ACSL6 or ACSL5 or MEIKIN

65. MAR00429, EC 6.2.1.3
   (11Z,14Z)-eicosadienoic acid + ATP + CoA <-> (11Z,14Z)-eicosadienoyl-CoA + AMP + PPi  (cytosol)
   Genes: ACSL4 or ACSBG1 or ACSL3 or ACSBG2 or SLC27A2 or ACSL1 or ACSL6 or ACSL5 or MEIKIN

66. MAR00433, EC 6.2.1.3
   (13Z,16Z)-docosadienoic acid + ATP + CoA <-> (13Z,16Z)-docosadienoyl-CoA + AMP + PPi  (cytosol)
   Genes: ACSL4 or ACSBG1 or ACSL3 or ACSBG2 or SLC27A2 or ACSL1 or ACSL6 or ACSL5 or MEIKIN

67. MAR00437, EC 6.2.1.3
   10,13,16-docosatrienoyl-CoA + AMP + PPi <-> 10,13,16-docosatriynoic acid + ATP + CoA  (cytosol)
   Genes: ACSL4 or ACSBG1 or ACSL3 or ACSBG2 or SLC27A2 or ACSL1 or ACSL6 or ACSL5 or MEIKIN

Genes: ACSM3, ACSM2B, ACSM1, ACSM5, ACSM2A, ACSM4, ACSL4, ACSBG1, ACSL3, ACSBG2, SLC27A2, ACSL1, ACSL6, ACSL5, MEIKIN, ACOT2, ACOT4